Coprococcus_catus_GD_7_kbase_refined (hzauzqy/Exogenous-Nutrients): Galactose metabolism
Organism: Pseudocoprococcus catus
5 reactions and 5 genes.

- H2O + Lactose -> D-Galactose + D-glucose in the cytosol. b-galactosidase (EC 3.2.1.108, 3.2.1.23), encoded by Coprococcus_catus_GD7.fna_assembly.RAST.CDS.75.
- ATP + D-Galactose -> ADP + D-galactopyranose 1-phosphate + H+ in the cytosol. Galactokinase, encoded by Coprococcus_catus_GD7.fna_assembly.RAST.CDS.24.
- D-galactopyranose 1-phosphate + H+ + UTP <-> Diphosphate + UDP-D-galactose(2-) in the cytosol. Galactose-1-Phosphate Uridylyltransferase (EC 2.7.7.10, 2.7.7.64), encoded by Coprococcus_catus_GD7.fna_assembly.RAST.CDS.2293.
- UDPglucose <-> UDP-D-galactose(2-) in the cytosol. UDPglucose 4-Epimerase (EC 5.1.3.2), encoded by Coprococcus_catus_GD7.fna_assembly.RAST.CDS.2295 or Coprococcus_catus_GD7.fna_assembly.RAST.CDS.25.
- D-galactopyranose 1-phosphate + UDPglucose <-> D-Glucose 1-phosphate + UDP-D-galactose(2-) in the cytosol. UDPglucose-Hexose-1-Phosphate Uridylyltransferase (EC 2.7.7.12), encoded by Coprococcus_catus_GD7.fna_assembly.RAST.CDS.2293.

Genes: Coprococcus_catus_GD7.fna_assembly.RAST.CDS.24, Coprococcus_catus_GD7.fna_assembly.RAST.CDS.2293, Coprococcus_catus_GD7.fna_assembly.RAST.CDS.75, Coprococcus_catus_GD7.fna_assembly.RAST.CDS.2295, Coprococcus_catus_GD7.fna_assembly.RAST.CDS.25